Path2Models BMID000000141918: Butirosin and neomycin biosynthesis
Organism: Corynebacterium jeikeium (strain K411)
1 reaction and 1 gene.
The model assigns no subsystems; reactions are grouped by the KEGG pathway of their KEGG reaction, so a group may be only a fragment of its pathway. Arrows are two-way because the pipeline did not curate directions.

1. ATP:D-glucose 6-phosphotransferase, EC 2.7.1.1, 2.7.1.2
   H(+) + beta-D-glucose 6-phosphate(2-) + ADP <=> ATP + D-glucopyranose  (intracellular)
   Genes: jk0728